Cardiolipin Biosynthesis CL(i-12:0/i-15:0/a-13:0/i-16:0)[rac] (SMP0509752)

Organism: Mus musculus
Category: Metabolite Pathway / Metabolic

Summary:
Cardiolipin (CL) is an important component of the inner mitochondrial membrane where it constitutes about 20% of the total lipid composition. It is essential for the optimal function of numerous enzymes that are involved in mitochondrial energy metabolism (Wikipedia). Cardiolipin biosynthesis occurs mainly in the mitochondria, but there also exists an alternative synthesis route for CDP-diacylglycerol that takes place in the endoplasmic reticulum. This second route may supplement this pathway. All membrane-localized enzymes are coloured dark green in the image. First, dihydroxyacetone phosphate (or glycerone phosphate) from glycolysis is used by the cytosolic enzyme glycerol-3-phosphate dehydrogenase [NAD(+)] to synthesize sn-glycerol 3-phosphate. Second, the mitochondrial outer membrane enzyme glycerol-3-phosphate acyltransferase esterifies an acyl-group to the sn-1 position of sn-glycerol 3-phosphate to form 1-acyl-sn-glycerol 3-phosphate (lysophosphatidic acid or LPA). Third, the enzyme 1-acyl-sn-glycerol-3-phosphate acyltransferase converts LPA into phosphatidic acid (PA or 1,2-diacyl-sn-glycerol 3-phosphate) by esterifying an acyl-group to the sn-2 position of the glycerol backbone. PA is then transferred to the inner mitochondrial membrane to continue cardiolipin synthesis. Fourth, magnesium-dependent phosphatidate cytidylyltransferase catalyzes the conversion of PA into CDP-diacylglycerol. Fifth, CDP-diacylglycerol--glycerol-3-phosphate 3-phosphatidyltransferase synthesizes phosphatidylglycerophosphate (PGP). Sixth, phosphatidylglycerophosphatase and protein-tyrosine phosphatase dephosphorylates PGP to form phosphatidylglycerol (PG). Last, cardiolipin synthase catalyzes the synthesis of cardiolipin by transferring a phosphatidyl group from a second CDP-diacylglycerol to PG. It requires a divalent metal cation cofactor.

Reactions among these elements:
1. Dihydroxyacetone phosphate + NADH => Glycerol 3-phosphate + NAD; catalysed by Glycerol-3-phosphate dehydrogenase [NAD(+)], cytoplasmic (Gpd1)
2. Isododecanoyl-CoA + Glycerol 3-phosphate => Coenzyme A + LysoPA(i-12:0/0:0); catalysed by Glycerol-3-phosphate acyltransferase
3. LysoPA(i-12:0/0:0) + Isopentadecanoyl-CoA => PA(i-12:0/i-15:0) + Coenzyme A; catalysed by 1-Acyl-sn-glycerol-3-phosphate acyltransferase epsilon
4. Cytidine triphosphate + PA(i-12:0/i-15:0) => Pyrophosphate + CDP-DG(i-12:0/i-15:0); catalysed by Phosphatidate cytidylyltransferase 2
5. CDP-DG(i-12:0/i-15:0) + Glycerol 3-phosphate => PGP(i-12:0/i-15:0) + Cytidine monophosphate; catalysed by CDP-diacylglycerol--glycerol-3-phosphate 3-phosphatidyltransferase, mitochondrial

Proteins:
Glycerol-3-phosphate dehydrogenase [NAD(+)], cytoplasmic (Gpd1, P13707); Glycerol-3-phosphate dehydrogenase [NAD(+)], cytoplasmic (Gpd1, Q5DTS5); 1-Acyl-sn-glycerol-3-phosphate acyltransferase epsilon (Agpat5, Q9D1E8); 1-acyl-sn-glycerol-3-phosphate acyltransferase epsilon (Agpat5, Q8CGN6); Phosphatidate cytidylyltransferase 2 (Cds2, Q99L43); Phosphatidate cytidylyltransferase 2 (Cds2, Q6NSU1); CDP-diacylglycerol--glycerol-3-phosphate 3-phosphatidyltransferase, mitochondrial (Pgs1, Q8BHF7); CDP-diacylglycerol--glycerol-3-phosphate 3-phosphatidyltransferase, mitochondrial (Pgs1, Q8R4R7); Phosphatidylglycerophosphatase and protein-tyrosine phosphatase 1 (Ptpmt1, Q66GT5); Phosphatidylglycerophosphatase and protein-tyrosine phosphatase 1 (Ptpmt1, Q9D622); Glycerol-3-phosphate acyltransferase; Cardiolipin synthase

Genes in the diagram:
Gpam, Crls1

Metabolites:
CDP-DG(a-13:0/i-16:0); CDP-DG(i-12:0/i-15:0); Coenzyme A; Cytidine monophosphate; Cytidine triphosphate; Dihydroxyacetone phosphate; Glycerol 3-phosphate; Hydrogen Ion; Isododecanoyl-CoA; Isopentadecanoyl-CoA; LysoPA(i-12:0/0:0); NAD; NADH; PA(i-12:0/i-15:0); PG(16:0/16:0); PGP(i-12:0/i-15:0); Phosphate; Pyrophosphate; Water

References:
PMID 3027100, PMID 3755721, PMID 3015943, PMID 1721057, PMID 16682971, PMID 16141072